Aminobenzoate degradation in Klebsiella pneumoniae subsp pneumoniae KPNIH12
Subsystem of AGORA2 Klebsiella pneumoniae subsp pneumoniae KPNIH12, a genome-scale metabolic model of Klebsiella pneumoniae subsp pneumoniae KPNIH12, version 2.01. It holds 9 reactions and 17 genes.
Reactions are grouped by the subsystem they have in other AGORA2 strains.

1. 4 hydroxybenzoate carboxy lyase phenol forming (4HBZCL)
   4-hydroxybenzoate + H+ <-> CO2 + Phenol  (cytoplasm)
   Genes: KPNIH12_RS08390

2. Aryl dialkyl phosphate hydrolase (ADAPH)
   Aryl dialkyl phosphate + H2O <-> Dialkyl phosphate + H+ + Phenol  (cytoplasm)
   Genes: WP_002923203.1 or KPNIH12_RS10925

3. 4-Nitrophenyl phosphate phosphohydrolase (4NTPPH2), EC 3.1.3.1, 3.1.3.2, 3.1.3.41
   4-nitrophenyl phosphate(2-) + H2O -> H+ + phosphate + 4-Hydroxynitrobenzene, p-Nitrophenol  (cytoplasm)
   Genes: KPNIH12_RS23235 or WP_002902516.1 or WP_002904861.1 or WP_002904854.1 or WP_004232385.1 or WP_004151530.1 or WP_002895889.1

4. ATP:anthranilate N-adenylyltransferase (AAT)
   anthranilate + ATP <-> N-Adenylylanthranilate + Diphosphate  (cytoplasm)
   Genes: KPNIH12_RS08640

5. 4-aminobenzoate,NADPH:oxygen oxidoreductase (1-hydroxylating, decarboxylating) (ABZOOR)
   4-Aminobenzoate + 2 H+ + NADPH + O2 -> 4-Aminophenol + CO2 + H2O + NADP+  (cytoplasm)
   Genes: WP_002887467.1 or KPNIH12_RS05165

6. 4-aminobenzoate,NADH:oxygen oxidoreductase (1-hydroxylating, decarboxylating) (ABZOR)
   4-Aminobenzoate + 2 H+ + NADH + O2 -> 4-Aminophenol + CO2 + H2O + NAD+  (cytoplasm)
   Genes: WP_002887467.1 or KPNIH12_RS05165

7. Acylamide aminohydrolase (BZAMAH), EC 3.5.1.4
   Benzamide + H2O -> benzoate + Ammonium  (cytoplasm)
   Genes: KPNIH12_RS06150 or KPNIH12_RS10755

8. Digallate acylhydrolase (DGLTAH)
   Digallate + H2O <-> 2 Gallate + H+  (cytoplasm)
   Genes: WP_004151556.1

9. Dihydrophloroglucinol hydrolase (DHPGH)
   Dihydrophloroglucinol + H2O <-> 3-Hydroxy-5-oxohexanoate + H+  (cytoplasm)
   Genes: KPNIH12_RS25735

Genes: KPNIH12_RS08390, KPNIH12_RS23235, WP_002902516.1, WP_002904861.1, WP_002904854.1, WP_004232385.1, WP_004151530.1, WP_002895889.1, KPNIH12_RS08640, WP_002887467.1, KPNIH12_RS05165, WP_002923203.1, KPNIH12_RS10925, KPNIH12_RS06150, KPNIH12_RS10755, WP_004151556.1, KPNIH12_RS25735